# Cardiolipin Biosynthesis CL(12:0/a-15:0/19:0/21:0) (SMP0192165)

Organism: Homo sapiens
Category: Metabolite Pathway / Metabolic

## Summary
Cardiolipin (CL) is an important component of the inner mitochondrial membrane where it constitutes about 20% of the total lipid composition. It is essential for the optimal function of numerous enzymes that are involved in mitochondrial energy metabolism (Wikipedia). Cardiolipin biosynthesis occurs mainly in the mitochondria, but there also exists an alternative synthesis route for CDP-diacylglycerol that takes place in the endoplasmic reticulum. This second route may supplement this pathway. All membrane-localized enzymes are coloured dark green in the image. First, dihydroxyacetone phosphate (or glycerone phosphate) from glycolysis is used by the cytosolic enzyme glycerol-3-phosphate dehydrogenase [NAD(+)] to synthesize sn-glycerol 3-phosphate. Second, the mitochondrial outer membrane enzyme glycerol-3-phosphate acyltransferase esterifies an acyl-group to the sn-1 position of sn-glycerol 3-phosphate to form 1-acyl-sn-glycerol 3-phosphate (lysophosphatidic acid or LPA). Third, the enzyme 1-acyl-sn-glycerol-3-phosphate acyltransferase converts LPA into phosphatidic acid (PA or 1,2-diacyl-sn-glycerol 3-phosphate) by esterifying an acyl-group to the sn-2 position of the glycerol backbone. PA is then transferred to the inner mitochondrial membrane to continue cardiolipin synthesis. Fourth, magnesium-dependent phosphatidate cytidylyltransferase catalyzes the conversion of PA into CDP-diacylglycerol. Fifth, CDP-diacylglycerol--glycerol-3-phosphate 3-phosphatidyltransferase synthesizes phosphatidylglycerophosphate (PGP). Sixth, phosphatidylglycerophosphatase and protein-tyrosine phosphatase dephosphorylates PGP to form phosphatidylglycerol (PG). Last, cardiolipin synthase catalyzes the synthesis of cardiolipin by transferring a phosphatidyl group from a second CDP-diacylglycerol to PG. It requires a divalent metal cation cofactor.

## References
PMID 16678169, PMID 21173190, PMID 22409430, PMID 16460752, PMID 24549054, PMID 7772607, PMID 14702039, PMID 17974005